2015_07_22_model (marichards/methanococcus): Pyruvate Metabolism II: Acetyl-CoA, Acetogenesis from Pyruvate
Organism: an organism or community that the file does not name
3 reactions and 2 genes.

reaction | equation | compartment | EC | gene rule | PMID
rxn00225_c0: ATP:acetate phosphotransferase | ADP + Acetylphosphate => H + Acetate + ATP | cytosol | 2.7.2.1, 2.7.2.15 | - | -
rxn00175_c0: Acetate:CoA ligase (AMP-forming) | H + CoA + Acetate + ATP => Acetyl-CoA + PPi + AMP | cytosol | 6.2.1.1 | mmp0148 | -
rxn00172_c0: Acetate:CoA ligase (ADP-forming) | CoA + Acetate + ATP => Acetyl-CoA + Phosphate + ADP | cytosol | 6.2.1.13 | mmp0253 | -